Transport, Inner Membrane in an organism or community that the file does not name
Subsystem of CS_bin_15_pep (JianfengLiu1/Biohydrogen_GEMs_iMeta), a genome-scale metabolic model of an organism or community that the file does not name. It holds 65 reactions and 12 genes.
The model file names no subsystems; reactions are grouped by the subsystem or pathway that their identifiers have in BiGG, VMH, KEGG or MetaCyc, so a group may be only a fragment of its pathway.

1. 1,2 diacylglycerol transport via flipping (periplasm to cytoplasm, n-C14:0) (12DGR140tipp)
   1,2-Diacyl-sn-glycerol (ditetradecanoyl, n-C14:0) [periplasm] -> 1,2-Diacyl-sn-glycerol (ditetradecanoyl, n-C14:0) [cytosol]
   MetaNetX MNXR94676

2. 2-Acyl-sn-glycero-3-phosphoethanolamine (n-C12:0) transporter via facilitated diffusion (periplasm) (2AGPE120tipp)
   2-Acyl-sn-glycero-3-phosphoethanolamine (n-C12:0) [periplasm] -> 2-Acyl-sn-glycero-3-phosphoethanolamine (n-C12:0) [cytosol]
   MetaNetX MNXR94750

3. 2-Acyl-sn-glycero-3-phosphoethanolamine (n-C14:0) transporter via facilitated diffusion (periplasm) (2AGPE140tipp)
   2-Acyl-sn-glycero-3-phosphoethanolamine (n-C14:0) [periplasm] -> 2-Acyl-sn-glycero-3-phosphoethanolamine (n-C14:0) [cytosol]
   MetaNetX MNXR94751

4. 2-Acyl-sn-glycero-3-phosphoethanolamine (n-C14:1) transporter via facilitated diffusion (periplasm) (2AGPE141tipp)
   2-Acyl-sn-glycero-3-phosphoethanolamine (n-C14:1) [periplasm] -> 2-Acyl-sn-glycero-3-phosphoethanolamine (n-C14:1) [cytosol]
   MetaNetX MNXR94752

5. 2-Acyl-sn-glycero-3-phosphoethanolamine (n-C16:0) transporter via facilitated diffusion (periplasm) (2AGPE160tipp)
   2-Acyl-sn-glycero-3-phosphoethanolamine (n-C16:0) [periplasm] -> 2-Acyl-sn-glycero-3-phosphoethanolamine (n-C16:0) [cytosol]
   MetaNetX MNXR94753

6. 2-Acyl-sn-glycero-3-phosphoethanolamine (n-C16:1) transporter via facilitated diffusion (periplasm) (2AGPE161tipp)
   2-Acyl-sn-glycero-3-phosphoethanolamine (n-C16:1) [periplasm] -> 2-Acyl-sn-glycero-3-phosphoethanolamine (n-C16:1) [cytosol]
   MetaNetX MNXR94754

7. 2-Acyl-sn-glycero-3-phosphoethanolamine (n-C18:0) transporter via facilitated diffusion (periplasm) (2AGPE180tipp)
   2-Acyl-sn-glycero-3-phosphoethanolamine (n-C18:0) [periplasm] -> 2-Acyl-sn-glycero-3-phosphoethanolamine (n-C18:0) [cytosol]
   MetaNetX MNXR94755

8. 2-Acyl-sn-glycero-3-phosphoethanolamine (n-C18:1) transporter via facilitated diffusion (periplasm) (2AGPE181tipp)
   2-Acyl-sn-glycero-3-phosphoethanolamine (n-C18:1) [periplasm] -> 2-Acyl-sn-glycero-3-phosphoethanolamine (n-C18:1) [cytosol]
   MetaNetX MNXR94756

9. 2-Acyl-sn-glycero-3-phosphoglycerol (n-C12:0) transporter via facilitated diffusion (periplasm) (2AGPG120tipp)
   2-Acyl-sn-glycero-3-phosphoglycerol (n-C12:0) [periplasm] -> 2-Acyl-sn-glycero-3-phosphoglycerol (n-C12:0) [cytosol]
   MetaNetX MNXR94764

10. 2-Acyl-sn-glycero-3-phosphoglycerol (n-C14:0) transporter via facilitated diffusion (periplasm) (2AGPG140tipp)
   2-Acyl-sn-glycero-3-phosphoglycerol (n-C14:0) [periplasm] -> 2-Acyl-sn-glycero-3-phosphoglycerol (n-C14:0) [cytosol]
   MetaNetX MNXR94765

11. 2-Acyl-sn-glycero-3-phosphoglycerol (n-C14:1) transporter via facilitated diffusion (periplasm) (2AGPG141tipp)
   2-Acyl-sn-glycero-3-phosphoglycerol (n-C14:1) [periplasm] -> 2-Acyl-sn-glycero-3-phosphoglycerol (n-C14:1) [cytosol]
   MetaNetX MNXR94766

12. 2-Acyl-sn-glycero-3-phosphoglycerol (n-C16:0) transporter via facilitated diffusion (periplasm) (2AGPG160tipp)
   2-Acyl-sn-glycero-3-phosphoglycerol (n-C16:0) [periplasm] -> 2-Acyl-sn-glycero-3-phosphoglycerol (n-C16:0) [cytosol]
   MetaNetX MNXR94767

13. 2-Acyl-sn-glycero-3-phosphoglycerol (n-C16:1) transporter via facilitated diffusion (periplasm) (2AGPG161tipp)
   2-Acyl-sn-glycero-3-phosphoglycerol (n-C16:1) [periplasm] -> 2-Acyl-sn-glycero-3-phosphoglycerol (n-C16:1) [cytosol]
   MetaNetX MNXR94768

14. 2-Acyl-sn-glycero-3-phosphoglycerol (n-C18:0) transporter via facilitated diffusion (periplasm) (2AGPG180tipp)
   2-Acyl-sn-glycero-3-phosphoglycerol (n-C18:0) [periplasm] -> 2-Acyl-sn-glycero-3-phosphoglycerol (n-C18:0) [cytosol]
   MetaNetX MNXR94769

15. 2-Acyl-sn-glycero-3-phosphoglycerol (n-C18:1) transporter via facilitated diffusion (periplasm) (2AGPG181tipp)
   2-Acyl-sn-glycero-3-phosphoglycerol (n-C18:1) [periplasm] -> 2-Acyl-sn-glycero-3-phosphoglycerol (n-C18:1) [cytosol]
   MetaNetX MNXR94770

16. Acetaldehyde reversible transport (periplasm) (ACALDtpp)
   Acetaldehyde [periplasm] <-> Acetaldehyde [cytosol]
   Genes: none (spontaneous)
   MetaNetX MNXR95212

17. Adenosine transport in via proton symport (periplasm) (ADNt2pp)
   Adenosine [periplasm] + H+ [periplasm] -> Adenosine [cytosol] + H+ [cytosol]
   Genes: CS_bin_15_GM000295
   Rhea 29987, 29988; MetaNetX MNXR95461

18. D-alanyl-D-alanine (DalaDala) transport via ABC system (periplasm) (ALAALAabcpp)
   D-Alanyl-D-alanine [periplasm] + ATP [cytosol] + H2O [cytosol] -> ADP [cytosol] + D-Alanyl-D-alanine [cytosol] + H+ [cytosol] + Phosphate [cytosol]
   Genes: CS_bin_15_GM000337
   MetaNetX MNXR95677

19. Cadmium (Cd+2) transport out via proton antiport (periplasm) (CD2t4pp)
   Cadmium [cytosol] + H+ [periplasm] + Potassium [periplasm] -> Cadmium [periplasm] + H+ [cytosol] + Potassium [cytosol]
   Genes: CS_bin_15_GM000126
   MetaNetX MNXR96498

20. CO2 transporter via diffusion (periplasm) (CO2tpp)
   CO2 [periplasm] <-> CO2 [cytosol]
   Genes: none (spontaneous)
   MetaNetX MNXR96810

21. Cobalt transport out via proton antiporter (periplasm) (COBALTt4pp)
   Co2+ [cytosol] + H+ [periplasm] + Potassium [periplasm] -> Co2+ [periplasm] + H+ [cytosol] + Potassium [cytosol]
   Genes: CS_bin_15_GM000126
   MetaNetX MNXR96822

22. Cytidine transport in via proton symport (periplasm) (CYTDt2pp)
   Cytidine [periplasm] + H+ [periplasm] -> Cytidine [cytosol] + H+ [cytosol]
   Genes: CS_bin_15_GM000295
   Rhea 29983, 29984; MetaNetX MNXR97044

23. Co transport via diffusion (periplasm to cytosol) (Cotpp)
   Carbon monoxide [periplasm] <-> Carbon monoxide [cytosol]
   Genes: none (spontaneous)
   MetaNetX MNXR96863

24. Deoxyadenosine transport in via proton symport (periplasm) (DADNt2pp)
   Deoxyadenosine [periplasm] + H+ [periplasm] -> Deoxyadenosine [cytosol] + H+ [cytosol]
   Genes: CS_bin_15_GM000295
   Rhea 29979, 29980; MetaNetX MNXR97080

25. Deoxycytidine transport in via proton symport (periplasm) (DCYTt2pp)
   Deoxycytidine [periplasm] + H+ [periplasm] -> Deoxycytidine [cytosol] + H+ [cytosol]
   Genes: CS_bin_15_GM000295
   Rhea 29975, 29976; MetaNetX MNXR97209

26. Deoxyguanosine transport in via proton symport (periplasm) (DGSNt2pp)
   Deoxyguanosine [periplasm] + H+ [periplasm] -> Deoxyguanosine [cytosol] + H+ [cytosol]
   Genes: CS_bin_15_GM000295
   MetaNetX MNXR97325

27. Deoxyinosine transport in via proton symport (periplasm) (DINSt2pp)
   Deoxyinosine [periplasm] + H+ [periplasm] -> Deoxyinosine [cytosol] + H+ [cytosol]
   Genes: CS_bin_15_GM000295
   Rhea 29971, 29972; MetaNetX MNXR97465

28. Deoxyuridine transport in via proton symport (periplasm) (DURIt2pp)
   Deoxyuridine [periplasm] + H+ [periplasm] -> Deoxyuridine [cytosol] + H+ [cytosol]
   Genes: CS_bin_15_GM000295
   Rhea 29967, 29968; MetaNetX MNXR97820

29. Formaldehyde transport via diffusion (periplasm) (FALDtpp)
   Formaldehyde [periplasm] <-> Formaldehyde [cytosol]
   Genes: none (spontaneous)
   MetaNetX MNXR99238

30. Iron(II) transport out via antiport (periplasm) (FE2t4pp)
   Fe2+ [cytosol] + H+ [periplasm] + Potassium [periplasm] -> Fe2+ [periplasm] + H+ [cytosol] + Potassium [cytosol]
   Genes: CS_bin_15_GM000126
   MetaNetX MNXR99507

31. Glycerol transport via channel (periplasm) (GLYCtpp)
   Glycerol [cytosol] <-> Glycerol [periplasm]
   Genes: none (spontaneous)
   Rhea 29675, 29676; MetaNetX MNXR100343

32. Guanosine transport in via proton symport (periplasm) (GSNt2pp)
   Guanosine [periplasm] + H+ [periplasm] -> Guanosine [cytosol] + H+ [cytosol]
   Genes: CS_bin_15_GM000295
   MetaNetX MNXR100434

33. Bicarbonate transport (Na/HCO3 cotransport periplasme) (H2CO3_NAt_syn)
   Bicarbonate [periplasm] + Sodium [periplasm] -> Bicarbonate [cytosol] + Sodium [cytosol]
   Genes: CS_bin_15_GM000395
   MetaNetX MNXR100485

34. H2O transport via diffusion (periplasm) (H2Otpp)
   H2O [periplasm] <-> H2O [cytosol]
   Genes: CS_bin_15_GM001750 (can also be spontaneous)
   Rhea 29667, 29668; MetaNetX MNXR98641

35. Na+/myo-inositol symporter (periplasm) (INOSTt4pp)
   Myo-Inositol [periplasm] + Sodium [periplasm] -> Myo-Inositol [cytosol] + Sodium [cytosol]
   Genes: CS_bin_15_GM000052
   MetaNetX MNXR100840

36. Inosine transport in via proton symport (periplasm) (INSt2pp)
   H+ [periplasm] + Inosine [periplasm] -> H+ [cytosol] + Inosine [cytosol]
   Genes: CS_bin_15_GM000295
   Rhea 29963, 29964; MetaNetX MNXR100850

37. L-alanyl-L-glutamate transport in via proton symport (periplasm) (LALALGLUtpp)
   L-alanine-L-glutamate [periplasm] + H+ [periplasm] -> L-alanine-L-glutamate [cytosol] + H+ [cytosol]
   Genes: CS_bin_15_GM001692
   Rhea 35131, 35132; MetaNetX MNXR101006

38. Ammonia transport out via proton antiport (NH4t3pp)
   H+ [periplasm] + Ammonium [cytosol] -> H+ [cytosol] + Ammonium [periplasm]
   Genes: CS_bin_15_GM000008

39. Nickel transport out via antiport (periplasm) (NI2t4pp)
   H+ [periplasm] + Potassium [periplasm] + Nickel [cytosol] -> H+ [cytosol] + Potassium [cytosol] + Nickel [periplasm]
   Genes: CS_bin_15_GM000126
   MetaNetX MNXR101957

40. Phosphatidate transport via ABC system (n-C14:0, periplasm) (PA140abcpp)
   ATP [cytosol] + H2O [cytosol] + 1,2-ditetradecanoyl-sn-glycerol 3-phosphate [cytosol] -> ADP [cytosol] + H+ [cytosol] + 1,2-ditetradecanoyl-sn-glycerol 3-phosphate [periplasm] + Phosphate [cytosol]
   Genes: CS_bin_15_GM000745 or CS_bin_15_GM001451
   MetaNetX MNXR102305

41. Phosphatidylethanolamine transport via ABC system (n-C12:0, periplasm) (PE120abcpp)
   ATP [cytosol] + H2O [cytosol] + Phosphatidylethanolamine (didodecanoyl, n-C12:0) [cytosol] -> ADP [cytosol] + H+ [cytosol] + Phosphatidylethanolamine (didodecanoyl, n-C12:0) [periplasm] + Phosphate [cytosol]
   Genes: CS_bin_15_GM000745 or CS_bin_15_GM001451
   MetaNetX MNXR102441

42. Phosphatidylethanolamine transport via ABC system (n-C14:0, periplasm) (PE140abcpp)
   ATP [cytosol] + H2O [cytosol] + Phosphatidylethanolamine (ditetradecanoyl, n-C14:0) [cytosol] -> ADP [cytosol] + H+ [cytosol] + Phosphatidylethanolamine (ditetradecanoyl, n-C14:0) [periplasm] + Phosphate [cytosol]
   Genes: CS_bin_15_GM000745 or CS_bin_15_GM001451
   MetaNetX MNXR102442

43. Phosphatidylethanolamine transport via ABC system (n-C14:1, periplasm) (PE141abcpp)
   ATP [cytosol] + H2O [cytosol] + Phosphatidylethanolamine (ditetradec-7-enoyl, n-C14:1) [cytosol] -> ADP [cytosol] + H+ [cytosol] + Phosphatidylethanolamine (ditetradec-7-enoyl, n-C14:1) [periplasm] + Phosphate [cytosol]
   Genes: CS_bin_15_GM000745 or CS_bin_15_GM001451
   MetaNetX MNXR102443

44. Phosphatidylethanolamine transport via ABC system (n-C16:0, periplasm) (PE160abcpp)
   ATP [cytosol] + H2O [cytosol] + Phosphatidylethanolamine (dihexadecanoyl, n-C16:0) [cytosol] -> ADP [cytosol] + H+ [cytosol] + Phosphatidylethanolamine (dihexadecanoyl, n-C16:0) [periplasm] + Phosphate [cytosol]
   Genes: CS_bin_15_GM000745 or CS_bin_15_GM001451
   MetaNetX MNXR102444

45. Phosphatidylethanolamine transport via ABC system (n-C16:1, periplasm) (PE161abcpp)
   ATP [cytosol] + H2O [cytosol] + Phosphatidylethanolamine (dihexadec-9enoyl, n-C16:1) [cytosol] -> ADP [cytosol] + H+ [cytosol] + Phosphatidylethanolamine (dihexadec-9enoyl, n-C16:1) [periplasm] + Phosphate [cytosol]
   Genes: CS_bin_15_GM000745 or CS_bin_15_GM001451
   MetaNetX MNXR102445

46. Phosphatidylethanolamine transport via ABC system (n-C18:0, periplasm) (PE180abcpp)
   ATP [cytosol] + H2O [cytosol] + Phosphatidylethanolamine (dioctadecanoyl, n-C18:0) [cytosol] -> ADP [cytosol] + H+ [cytosol] + Phosphatidylethanolamine (dioctadecanoyl, n-C18:0) [periplasm] + Phosphate [cytosol]
   Genes: CS_bin_15_GM000745 or CS_bin_15_GM001451
   MetaNetX MNXR102450

47. Phosphatidylethanolamine transport via ABC system (n-C18:1, periplasm) (PE181abcpp)
   ATP [cytosol] + H2O [cytosol] + Phosphatidylethanolamine (dioctadec-11-enoyl, n-C18:1) [cytosol] -> ADP [cytosol] + H+ [cytosol] + Phosphatidylethanolamine (dioctadec-11-enoyl, n-C18:1) [periplasm] + Phosphate [cytosol]
   Genes: CS_bin_15_GM000745 or CS_bin_15_GM001451
   MetaNetX MNXR102459

48. Phosphatidylglycerol transport via ABC system (n-C12:0, periplasm) (PG120abcpp)
   ATP [cytosol] + H2O [cytosol] + Phosphatidylglycerol (didodecanoyl, n-C12:0) [cytosol] -> ADP [cytosol] + H+ [cytosol] + Phosphatidylglycerol (didodecanoyl, n-C12:0) [periplasm] + Phosphate [cytosol]
   Genes: CS_bin_15_GM000745 or CS_bin_15_GM001451
   MetaNetX MNXR102516

49. Phosphatidylglycerol transport via ABC system (n-C14:0, periplasm) (PG140abcpp)
   ATP [cytosol] + H2O [cytosol] + Phosphatidylglycerol (ditetradecanoyl, n-C14:0) [cytosol] -> ADP [cytosol] + H+ [cytosol] + Phosphatidylglycerol (ditetradecanoyl, n-C14:0) [periplasm] + Phosphate [cytosol]
   Genes: CS_bin_15_GM000745 or CS_bin_15_GM001451
   MetaNetX MNXR102517

50. Phosphatidylglycerol transport via ABC system (n-C14:1, periplasm) (PG141abcpp)
   ATP [cytosol] + H2O [cytosol] + Phosphatidylglycerol (ditetradec-7-enoyl, n-C14:1) [cytosol] -> ADP [cytosol] + H+ [cytosol] + Phosphatidylglycerol (ditetradec-7-enoyl, n-C14:1) [periplasm] + Phosphate [cytosol]
   Genes: CS_bin_15_GM000745 or CS_bin_15_GM001451
   MetaNetX MNXR102518

51. Phosphatidylglycerol transport via ABC system (n-C16:0, periplasm) (PG160abcpp)
   ATP [cytosol] + H2O [cytosol] + Phosphatidylglycerol (dihexadecanoyl, n-C16:0) [cytosol] -> ADP [cytosol] + H+ [cytosol] + Phosphatidylglycerol (dihexadecanoyl, n-C16:0) [periplasm] + Phosphate [cytosol]
   Genes: CS_bin_15_GM000745 or CS_bin_15_GM001451
   MetaNetX MNXR102519

52. Phosphatidylglycerol transport via ABC system (n-C16:1, periplasm) (PG161abcpp)
   ATP [cytosol] + H2O [cytosol] + Phosphatidylglycerol (dihexadec-9-enoyl, n-C16:1) [cytosol] -> ADP [cytosol] + H+ [cytosol] + Phosphatidylglycerol (dihexadec-9-enoyl, n-C16:1) [periplasm] + Phosphate [cytosol]
   Genes: CS_bin_15_GM000745 or CS_bin_15_GM001451
   MetaNetX MNXR102520

53. Phosphatidylglycerol transport via ABC system (n-C18:0, periplasm) (PG180abcpp)
   ATP [cytosol] + H2O [cytosol] + Phosphatidylglycerol (dioctadecanoyl, n-C18:0) [cytosol] -> ADP [cytosol] + H+ [cytosol] + Phosphatidylglycerol (dioctadecanoyl, n-C18:0) [periplasm] + Phosphate [cytosol]
   Genes: CS_bin_15_GM000745 or CS_bin_15_GM001451
   MetaNetX MNXR102521

54. Phosphatidylglycerol transport via ABC system (n-C18:1, periplasm) (PG181abcpp)
   ATP [cytosol] + H2O [cytosol] + Phosphatidylglycerol (dioctadec-11-enoyl, n-C18:1) [cytosol] -> ADP [cytosol] + H+ [cytosol] + Phosphatidylglycerol (dioctadec-11-enoyl, n-C18:1) [periplasm] + Phosphate [cytosol]
   Genes: CS_bin_15_GM000745 or CS_bin_15_GM001451
   MetaNetX MNXR102524

55. Phosphatidylglycerophosphate transport via ABC system (n-C14:0, periplasm) (PGP140abcpp)
   ATP [cytosol] + H2O [cytosol] + Phosphatidylglycerophosphate (ditetradecanoyl, n-C14:0) [cytosol] -> ADP [cytosol] + H+ [cytosol] + Phosphatidylglycerophosphate (ditetradecanoyl, n-C14:0) [periplasm] + Phosphate [cytosol]
   Genes: CS_bin_15_GM000745 or CS_bin_15_GM001451
   MetaNetX MNXR102551

56. L-Prolinylglycine (Pro-Gly) transport via ABC system (periplasm) (PROGLYabcpp)
   ATP [cytosol] + H2O [cytosol] + L-Prolinylglycine [periplasm] -> ADP [cytosol] + H+ [cytosol] + Phosphate [cytosol] + L-Prolinylglycine [cytosol]
   Genes: CS_bin_15_GM000337
   MetaNetX MNXR103190

57. R 3 Hydroxy acid transport diffusion C141   periplasm (RHA141tpp)
   3 hydroxy cis myristol 7 en [periplasm] <-> 3 hydroxy cis myristol 7 en [cytosol]

58. R 3 Hydroxy acid transport diffusion C60   periplasm (RHA60tpp)
   3 hydroxyhexanoic acid [periplasm] <-> 3 hydroxyhexanoic acid [cytosol]

59. Sulfite transport via ABC system (periplasm) (SO3abcpp)
   ATP [cytosol] + H2O [cytosol] + Sulfite [periplasm] -> ADP [cytosol] + H+ [cytosol] + Phosphate [cytosol] + Sulfite [cytosol]
   Genes: CS_bin_15_GM001983
   MetaNetX MNXR104458

60. Thymidine transport in via proton symport (periplasm) (THMDt2pp)
   H+ [periplasm] + Thymidine [periplasm] -> H+ [cytosol] + Thymidine [cytosol]
   Genes: CS_bin_15_GM000295
   Rhea 29955, 29956; MetaNetX MNXR104818

61. Uridine transport in via proton symport (periplasm) (URIt2pp)
   H+ [periplasm] + Uridine [periplasm] -> H+ [cytosol] + Uridine [cytosol]
   Genes: CS_bin_15_GM000295
   Rhea 29951, 29952; MetaNetX MNXR105166

62. Xanthosine transport via proton symport (periplasm) (XTSNt2rpp)
   H+ [periplasm] + Xanthosine [periplasm] -> H+ [cytosol] + Xanthosine [cytosol]
   Genes: CS_bin_15_GM000295
   Rhea 28939, 28940; MetaNetX MNXR105246

63. Zinc transport out via antiport (periplasm) (ZN2t4pp)
   H+ [periplasm] + Potassium [periplasm] + Zinc [cytosol] -> H+ [cytosol] + Potassium [cytosol] + Zinc [periplasm]
   Genes: CS_bin_15_GM000126
   MetaNetX MNXR105279

64. Glutathione export via ABC system (cytoplasm to periplasm) (GTHRDabc2pp)
   ATP [cytosol] + Reduced glutathione [cytosol] + H2O [cytosol] -> ADP [cytosol] + Reduced glutathione [periplasm] + H+ [cytosol] + Phosphate [cytosol]
   Rhea 29787, 29788; MetaNetX MNXR100447

65. Reduced glutathione via ABC system (periplasm) (GTHRDabcpp)
   ATP [cytosol] + Reduced glutathione [periplasm] + H2O [cytosol] -> ADP [cytosol] + Reduced glutathione [cytosol] + H+ [cytosol] + Phosphate [cytosol]
   Genes: CS_bin_15_GM000337 and CS_bin_15_GM001943
   Rhea 29787, 29788; MetaNetX MNXR100448